Transport, Outer Membrane Porin in Acaryochloris marina MBIC11017
Subsystem of EMBL GEMs Acaryochloris marina MBIC11017, a genome-scale metabolic model of Acaryochloris marina MBIC11017. It holds 26 reactions and 2 genes.
The model file names no subsystems; reactions are grouped by the subsystem or pathway that their identifiers have in BiGG, VMH, KEGG or MetaCyc, so a group may be only a fragment of its pathway.

1. L-aspartate transport via diffusion (extracellular to periplasm)
   L-Aspartate [extracellular space] <-> L-Aspartate [periplasm]

2. Chloride (Cl-1) transport via diffusion (extracellular to periplasm)
   Chloride [extracellular space] <-> Chloride [periplasm]

3. Copper (Cu+2) transport via diffusion (extracellular to periplasm)
   Cu2+ [extracellular space] <-> Cu2+ [periplasm]

4. Formamide transport via diffusion extracellular to periplasm
   Formamide [extracellular space] <-> Formamide [periplasm]

5. D-glucose 1-phosphate transport via diffusion
   D-Glucose 1-phosphate [extracellular space] <-> D-Glucose 1-phosphate [periplasm]

6. Glycerophosphserine transport via diffusion (extracellular to periplasm)
   Glycerophosphoserine [extracellular space] <-> Glycerophosphoserine [periplasm]

7. D-galactose 1-phosphate transport via diffusion (extracellular to periplasm)
   Alpha-D-Galactose 1-phosphate [extracellular space] <-> Alpha-D-Galactose 1-phosphate [periplasm]

8. H2O transport via diffusion (extracellular to periplasm)
   H2O [extracellular space] <-> H2O [periplasm]
   Genes: WP_041660495.1 (can also be spontaneous)

9. H2s transport via diffusion (extracellular to periplasm)
   Hydrogen sulfide [extracellular space] <-> Hydrogen sulfide [periplasm]

10. Hexanoate transport via diffusion (extracellular to periplasm)
   Hexanoate (n-C6:0) [extracellular space] <-> Hexanoate (n-C6:0) [periplasm]

11. L-isoleucine transport via diffusion (extracellular to periplasm)
   L-Isoleucine [extracellular space] <-> L-Isoleucine [periplasm]

12. L-leucine transport via diffusion (extracellular to periplasm)
   L-Leucine [extracellular space] <-> L-Leucine [periplasm]

13. Melibiose transport via diffusion (extracellular to periplasm)
   Melibiose [extracellular space] <-> Melibiose [periplasm]

14. L-methionine transport via diffusion (extracellular to periplasm)
   L-Methionine [extracellular space] <-> L-Methionine [periplasm]

15. Magnesium (Mg+2) transport via diffusion (extracellular to periplasm)
   Magnesium [extracellular space] <-> Magnesium [periplasm]

16. Manganese (Mn+2) transport via diffusion (extracellular to periplasm)
   Mn2+ [extracellular space] <-> Mn2+ [periplasm]

17. Nitrious oxide transport via diffusion (extracellular to periplasm)
   Nitrous oxide [extracellular space] <-> Nitrous oxide [periplasm]

18. Ammonia transport via diffusion (extracellular to periplasm)
   Ammonium [extracellular space] <-> Ammonium [periplasm]
   Genes: none (spontaneous)

19. Nitrate transport via diffusion (extracellular to periplasm)
   Nitrate [extracellular space] <-> Nitrate [periplasm]

20. Nitric oxide transport via diffusion (extracellular to periplasm)
   Nitric oxide [extracellular space] <-> Nitric oxide [periplasm]

21. Propionate transport via diffusion
   Propionate (n-C3:0) [extracellular space] <-> Propionate (n-C3:0) [periplasm]

22. Putrescine transport via diffusion (extracellular to periplasm)
   Putrescine [extracellular space] <-> Putrescine [periplasm]

23. Pyridoxamine transport via diffusion (extracellular)
   Pyridoxamine [extracellular space] <-> Pyridoxamine [periplasm]

24. Salicin transport transport via diffusion extracellular to periplasm
   Salicin [extracellular space] <-> Salicin [periplasm]
   Genes: WP_012165423.1

25. Urea transport via diffusion (extracellular to periplasm)
   Urea [extracellular space] <-> Urea [periplasm]

26. L-valine transport via diffusion (extracellular to periplasm)
   L-Valine [extracellular space] <-> L-Valine [periplasm]